Glycosphingolipid biosynthesis-globo series in Homo sapiens
Subsystem of blankName (QuantitativeBiology/ai-hackathon-humangem), a genome-scale metabolic model of Homo sapiens. It holds 11 reactions and 15 genes.

reaction | equation | compartment | EC | gene rule | PMID
MAR00806 | globotriaosylceramide + UDP-N-acetyl-D-galactosamine → globoside + H+ + UDP | lysosome | 2.4.1.79 | B3GALNT1 | -
MAR00801 | LacCer pool + UDP-galactose → globotriaosylceramide + H+ + UDP | cytosol | 2.4.1.228 | A4GALT | -
MAR00803 | globotriaosylceramide + H2O → galactose + LacCer pool | cytosol | 3.2.1.22 | GLA | -
MAR00805 | globotriaosylceramide + UDP-N-acetyl-D-galactosamine → globoside + H+ + UDP | cytosol | 2.4.1.79 | B3GALNT1 | -
MAR00807 | globoside + H2O → globotriaosylceramide + N-acetylgalactosamine | cytosol | 3.2.1.52 | HEXB or HEXD or HEXA | -
MAR00809 | globoside + UDP-galactose → galactosylgloboside + H+ + UDP | cytosol | 2.4.1.- | B3GALT5 | -
MAR00812 | CMP-N-acetylneuraminate + galactosylgloboside → CMP + monosialylgalactosylgloboside | cytosol | 2.4.99.4 | ST3GAL1 or ST3GAL4 or ST3GAL2 | -
MAR00814 | monosialylgalactosylgloboside + UDP-N-acetyl-D-galactosamine → H+ + UDP + V3(NeuAc)2-Gb5Cer | cytosol | 2.4.99.8 | ST8SIA1 | -
MAR00813 | galactosylgloboside + GDP-L-fucose → GDP + globo-H + H+ | cytosol | 2.4.1.69 | FUT1 or FUT2 | -
MAR00810 | globoside + UDP-N-acetyl-D-galactosamine → H+ + IV3GalNAca-Gb4Cer + UDP | cytosol | 2.4.1.88 | GBGT1 | -
MAR00811 | H2O + IV3GalNAca-Gb4Cer → globoside + N-acetylgalactosamine | cytosol | 3.2.1.49 | NAGA | -